Valine, leucine and isoleucine degradation in an organism or community that the file does not name
Subsystem of 1252_or_mb1_mdr_rdr_dp_mb2_lib_bz_fix (JorgeAEP/JorgeEspejel_MasterThesis), a genome-scale metabolic model of an organism or community that the file does not name. It holds 9 reactions and 15 genes.
The model file names no subsystems; reactions are grouped by the subsystem or pathway that their identifiers have in BiGG, VMH, KEGG or MetaCyc, so a group may be only a fragment of its pathway.

reaction | equation | compartment | EC | gene rule | PMID
ECOAH12: 3-hydroxyacyl-CoA dehydratase (3-hydroxyisobutyryl-CoA) (mitochondria) | 2-Methylprop-2-enoyl-CoA + H2O -> (S)-3-Hydroxyisobutyryl-CoA | cytosol | 4.2.1.17 | JKJOLH_00998 or JKJOLH_01046 or JKJOLH_02219 or JKJOLH_02374 or JKJOLH_02588 or JKJOLH_03644 | -
ECOAH9ir: 2 Methylprop 2 enoyl CoA  2 Methylbut 2 enoyl CoA | Trans-2-Methylbut-2-enoyl-CoA + H2O -> (S)-3-Hydroxy-2-methylbutyryl-CoA | cytosol | 4.2.1.17 | JKJOLH_00998 or JKJOLH_01046 or JKJOLH_02219 or JKJOLH_02374 or JKJOLH_02588 or JKJOLH_03644 | -
HACD9: 3 hydroxyacyl CoA dehydrogenase  2 Methylacetoacetyl CoA | (S)-3-Hydroxy-2-methylbutyryl-CoA + NAD+ <-> 2-Methyl-3-acetoacetyl-CoA + H+ + NADH | cytosol | 1.1.1.178, 1.1.1.35 | JKJOLH_02963 or JKJOLH_04356 | -
MACCOAT: 2-Methylacetyl-CoA thiolase | 2-Methyl-3-acetoacetyl-CoA + CoA -> Acetyl-CoA + Propanoyl-CoA | cytosol | 2.3.1.16, 2.3.1.9 | JKJOLH_01002 or JKJOLH_04208 | -
MCCC: Methylcrotonoyl-CoA carboxylase | 3-Methylbut-2-enoyl-CoA + ATP + Bicarbonate -> 3-Methylglutaconyl-CoA + ADP + H+ + Phosphate | cytosol | 6.4.1.4 | JKJOLH_01756 and JKJOLH_01757 | -
MGCH: Methylglutaconyl-CoA hydratase | 3-Methylglutaconyl-CoA + H2O <-> Hydroxymethylglutaryl CoA | cytosol | 4.2.1.18 | - | -
OIVD1r: 2-oxoisovalerate dehydrogenase (acylating; 4-methyl-2-oxopentaoate) | 4-Methyl-2-oxopentanoate + CoA + NAD+ <-> CO2 + Isovaleryl-CoA + NADH | cytosol | 1.2.1.25 | JKJOLH_01016 and JKJOLH_01017 and JKJOLH_01018 | -
OIVD2: 2-oxoisovalerate dehydrogenase (acylating; 3-methyl-2-oxobutanoate) | 3-Methyl-2-oxobutanoate + CoA + NAD+ -> CO2 + Isobutyryl-CoA + NADH | cytosol | 1.2.1.25 | JKJOLH_01016 and JKJOLH_01017 and JKJOLH_01018 | -
OIVD3: 2-oxoisovalerate dehydrogenase (acylating; 3-methyl-2-oxopentanoate) | (S)-3-Methyl-2-oxopentanoate + CoA + NAD+ -> 2-Methylbutanoyl-CoA + CO2 + NADH | cytosol | 1.2.1.25 | JKJOLH_01016 and JKJOLH_01017 and JKJOLH_01018 | -

Genes: JKJOLH_00998, JKJOLH_01046, JKJOLH_02219, JKJOLH_02374, JKJOLH_02588, JKJOLH_03644, JKJOLH_02963, JKJOLH_04356, JKJOLH_01002, JKJOLH_04208, JKJOLH_01756, JKJOLH_01757, JKJOLH_01016, JKJOLH_01017, JKJOLH_01018